# Biosynthesis of unsaturated fatty acids - Shewanella sp. W3-18-1
KEGG pathway shw01040
Organism: Shewanella sp. W3-18-1 (Prokaryotes > Bacteria > other Gammaproteobacteria > Shewanella)
The steps and any description are KEGG's general ones. This genome's genes are matched to them by orthology.
Class: Metabolism > Lipid metabolism

Reactions:
  Palmitoyl-CoA => Hexadecanoic acid. Palmitoyl-CoA + H2O <=> CoA + Hexadecanoic acid (R01274, EC 3.1.2.2, 3.1.2.20, 3.1.2.-). Catalysed by acyl-CoA thioesterase I: Sputw3181_1616; acyl-CoA thioesterase II: Sputw3181_2297.
  Stearoyl-CoA => Oleoyl-CoA. Stearoyl-CoA + 2 Ferrocytochrome b5 + Oxygen + 2 H+ <=> Oleoyl-CoA + 2 Ferricytochrome b5 + 2 H2O (R02222, EC 1.14.19.1). Catalysed by stearoyl-CoA desaturase (Delta-9 desaturase): Sputw3181_3679.
  Palmitoyl-CoA => Palmitoleoyl-CoA. Palmitoyl-CoA + 2 Ferrocytochrome b5 + Oxygen + 2 H+ <=> Palmitoleoyl-CoA + 2 Ferricytochrome b5 + 2 H2O (R12173, EC 1.14.19.1). Catalysed by stearoyl-CoA desaturase (Delta-9 desaturase): Sputw3181_3679.
